D-galactose degradation V (Leloir pathway) in Ruminococcus sp. 5
Subsystem of Generated by homology with MetaCyc database (JunGeng/Microbiota-D3), a genome-scale metabolic model of Ruminococcus sp. 5. It holds 4 reactions and 5 genes.

1. mutarotase;galactose-1-epimerase;Aldose 1-epimerase;aldose-1-epimerase (ALDOSE1EPIM-RXN), EC 5.1.3.3
   beta-D-galactopyranose <=> alpha-D-galactopyranose  (system)
   Genes: WP_008703239.1
   Rhea 28678

2. galactokinase (GALACTOKIN-RXN), EC 2.7.1.6
   alpha-D-galactopyranose + ATP <=> ADP + alpha-D-galactose 1-phosphate + H+  (system)
   Genes: WP_008705215.1
   Rhea 13556; KEGG R01092

3. UDP-glucose 4-epimerase;UDP-galactose 4-epimerase;UDP-D-glucose/UDP-D-galactose 4-epimerase;UDP-glucose-4-epimerase (UDPGLUCEPIM-RXN), EC 5.1.3.2
   UDP-alpha-D-glucose <=> UDP-alpha-D-galactose  (system)
   Genes: WP_008705897.1
   Rhea 22171; KEGG R00291

4. phosphoglucomutase;alpha-phosphoglucomutase (PHOSPHOGLUCMUT-RXN), EC 5.4.2.2
   alpha-D-glucopyranose 1-phosphate <=> D-glucose-6-phosphate  (system)
   Genes: WP_008707777.1 or WP_020993812.1
   Rhea 23539; KEGG R00959